One subsystem of Mus musculus (SchroederLabWSU/ecMMU1868-TPS), a genome-scale metabolic model of Mus musculus: 469 reactions and 75 genes (part 1 of 4).

1. 3-dehydro-lithocholic acid formation
   Lithocholate + Proton + Nicotinamide Adenine Dinucleotide Phosphate - Reduced + Oxygen + 0.13059 prot_D3Z707 → 3-dehydro-Lithocholate + 2 Water + Nicotinamide Adenine Dinucleotide Phosphate  (cytoplasm)
   Genes: Cyp3a25

2. 3-dehydro-lithocholic acid formation
   Lithocholate + Proton + Nicotinamide Adenine Dinucleotide Phosphate - Reduced + Oxygen + 0.526455 prot_Q3UW87 → 3-dehydro-Lithocholate + 2 Water + Nicotinamide Adenine Dinucleotide Phosphate  (cytoplasm)
   Genes: Cyp3a13

3. 3-dehydro-lithocholic acid formation
   Lithocholate + Proton + Nicotinamide Adenine Dinucleotide Phosphate - Reduced + Oxygen + 0.357375 prot_Q2KHL4 → 3-dehydro-Lithocholate + 2 Water + Nicotinamide Adenine Dinucleotide Phosphate  (cytoplasm)
   Genes: Cyp3a16

4. 3-dehydro-lithocholic acid formation
   Lithocholate + Proton + Nicotinamide Adenine Dinucleotide Phosphate - Reduced + Oxygen + 3.34191 prot_Q9EQW4 → 3-dehydro-Lithocholate + 2 Water + Nicotinamide Adenine Dinucleotide Phosphate  (cytoplasm)
   Genes: Cyp3a44

5. 3-dehydro-lithocholic acid formation
   Lithocholate + Proton + Nicotinamide Adenine Dinucleotide Phosphate - Reduced + Oxygen + 0.304686 prot_Q3UEN8 → 3-dehydro-Lithocholate + 2 Water + Nicotinamide Adenine Dinucleotide Phosphate  (cytoplasm)
   Genes: Cyp3a11

6. 3-dehydro-lithocholic acid formation
   Lithocholate + Proton + Nicotinamide Adenine Dinucleotide Phosphate - Reduced + Oxygen + 0.228801 prot_A0A0G2JE14 → 3-dehydro-Lithocholate + 2 Water + Nicotinamide Adenine Dinucleotide Phosphate  (cytoplasm)
   Genes: Cyp3a59

7. 3-dehydro-lithocholic acid formation
   Lithocholate + Proton + Nicotinamide Adenine Dinucleotide Phosphate - Reduced + Oxygen + 1.23229 prot_D3YYZ0 → 3-dehydro-Lithocholate + 2 Water + Nicotinamide Adenine Dinucleotide Phosphate  (cytoplasm)
   Genes: Cyp3a57

8. 3-dehydro-lithocholic acid formation
   Lithocholate + Proton + Nicotinamide Adenine Dinucleotide Phosphate - Reduced + Oxygen + 0.224103 prot_Q9JMA7 → 3-dehydro-Lithocholate + 2 Water + Nicotinamide Adenine Dinucleotide Phosphate  (cytoplasm)
   Genes: Cyp3a41b

9. Aldo-keto reductase family 1, member D1 (delta 4-3-ketosteroid-5-beta-reductase), EC 1.3.99.6
   Proton + Nicotinamide Adenine Dinucleotide Phosphate - Reduced + 5.75463 prot_Q8VCX1 + 7Alpha-Hydroxycholest-4-En-3-One → Nicotinamide Adenine Dinucleotide Phosphate + 7Alpha-Hydroxy-5Beta-Cholestan-3-One  (cytoplasm)
   Genes: Akr1d1

10. Aldo-keto reductase family 1, member C4 (chlordecone reductase; 3-alpha hydroxysteroid dehydrogenase, type I; dihydrodiol dehydrogenase 4), EC 1.1.1.50
   Proton + Nicotinamide Adenine Dinucleotide - Reduced + 631.944 prot_A0A1Y7VNR7 + 7Alpha-Hydroxy-5Beta-Cholestan-3-One → Nicotinamide Adenine Dinucleotide + 5Beta-Cholestane-3Alpha,7Alpha-Diol  (cytoplasm)
   Genes: Akr1c6

11. Cholestanetriol 26-Monooxygenase
   Proton + Nicotinamide Adenine Dinucleotide Phosphate - Reduced + Oxygen + 2.73962 prot_Q99LX3 + 5Beta-Cholestane-3Alpha,7Alpha-Diol → Water + Nicotinamide Adenine Dinucleotide Phosphate + 5Beta-Cholestane-3Alpha,7Alpha,26-Triol  (cytoplasm)
   Genes: Cyp27a1

12. Alcohol dehydrogenase Bile acid biosynthesis EC:1.1.1.1
   Nicotinamide Adenine Dinucleotide + 0.149607 prot_E0CXV3 + 5Beta-Cholestane-3Alpha,7Alpha,26-Triol → Proton + Nicotinamide Adenine Dinucleotide - Reduced + 3Alpha,7Alpha-Dihydroxy-5Beta-Cholestan-26-Al  (cytoplasm)
   Genes: Adh1

13. RE1804 (reversible)
   Proton + Nicotinamide Adenine Dinucleotide - Reduced + 0.910841 prot_standard + 3Alpha,7Alpha-Dihydroxy-5Beta-Cholestan-26-Al → 5Beta-Cholestane-3Alpha,7Alpha,27-Triol + Nicotinamide Adenine Dinucleotide  (cytoplasm)

14. RE1804
   5Beta-Cholestane-3Alpha,7Alpha,27-Triol + Nicotinamide Adenine Dinucleotide + 0.910841 prot_standard → Proton + Nicotinamide Adenine Dinucleotide - Reduced + 3Alpha,7Alpha-Dihydroxy-5Beta-Cholestan-26-Al  (cytoplasm)

15. RE1807
   Water + Nicotinamide Adenine Dinucleotide Phosphate + 0.910841 prot_standard + 3Alpha,7Alpha-Dihydroxy-5Beta-Cholestan-26-Al → 3Alpha,7Alpha-Dihydroxy-5Beta-Cholestanate + 2 Proton + Nicotinamide Adenine Dinucleotide Phosphate - Reduced  (cytoplasm)

16. Activation of Bile Acid, 3A, 7A-Dihydroxycoprostanic Acid
   Adenosine Triphosphate + Coenzyme A + 3Alpha,7Alpha-Dihydroxy-5Beta-Cholestanate + 0.910841 prot_standard → Adenosine Monophosphate + 3Alpha,7Alpha-Dihydroxy-5Beta-Cholestanoyl Coenzyme A + Diphosphate  (cytoplasm)

17. Propionyl Coenzyme A C2-Trimethyltridecanoyltransferase
   Coenzyme A + 3Alpha,7Alpha-Dihydroxy-5Beta-Cholestanoyl Coenzyme A + Oxygen + 0.910841 prot_standard → Chenodeoxycholoyl Coenzyme A + Water + Propanoyl Coenzyme A  (cytoplasm)

18. Palmitoyl Coenzyme A Hydrolase, EC 3.1.2.27
   Chenodeoxycholoyl Coenzyme A + Water + 4.74242 prot_B2RTE4 → Chenodeoxycholate + Coenzyme A + Proton  (cytoplasm)
   Genes: Acot6

19. 3-dehydro-chenodehydroxycholic acid formation
   Chenodeoxycholate + Proton + Nicotinamide Adenine Dinucleotide Phosphate - Reduced + Oxygen + 0.13059 prot_D3Z707 → 3-Dehydrochenodeoxychollyc acid; 7oxo-3alpha-hydroxy-5beta-cholan-24-oic acid + 2 Water + Nicotinamide Adenine Dinucleotide Phosphate  (cytoplasm)
   Genes: Cyp3a25

20. 3-dehydro-chenodehydroxycholic acid formation
   Chenodeoxycholate + Proton + Nicotinamide Adenine Dinucleotide Phosphate - Reduced + Oxygen + 0.526455 prot_Q3UW87 → 3-Dehydrochenodeoxychollyc acid; 7oxo-3alpha-hydroxy-5beta-cholan-24-oic acid + 2 Water + Nicotinamide Adenine Dinucleotide Phosphate  (cytoplasm)
   Genes: Cyp3a13

21. 3-dehydro-chenodehydroxycholic acid formation
   Chenodeoxycholate + Proton + Nicotinamide Adenine Dinucleotide Phosphate - Reduced + Oxygen + 0.357375 prot_Q2KHL4 → 3-Dehydrochenodeoxychollyc acid; 7oxo-3alpha-hydroxy-5beta-cholan-24-oic acid + 2 Water + Nicotinamide Adenine Dinucleotide Phosphate  (cytoplasm)
   Genes: Cyp3a16

22. 3-dehydro-chenodehydroxycholic acid formation
   Chenodeoxycholate + Proton + Nicotinamide Adenine Dinucleotide Phosphate - Reduced + Oxygen + 3.18895 prot_Q9EQW4 → 3-Dehydrochenodeoxychollyc acid; 7oxo-3alpha-hydroxy-5beta-cholan-24-oic acid + 2 Water + Nicotinamide Adenine Dinucleotide Phosphate  (cytoplasm)
   Genes: Cyp3a44

23. 3-dehydro-chenodehydroxycholic acid formation
   Chenodeoxycholate + Proton + Nicotinamide Adenine Dinucleotide Phosphate - Reduced + Oxygen + 0.304686 prot_Q3UEN8 → 3-Dehydrochenodeoxychollyc acid; 7oxo-3alpha-hydroxy-5beta-cholan-24-oic acid + 2 Water + Nicotinamide Adenine Dinucleotide Phosphate  (cytoplasm)
   Genes: Cyp3a11

24. 3-dehydro-chenodehydroxycholic acid formation
   Chenodeoxycholate + Proton + Nicotinamide Adenine Dinucleotide Phosphate - Reduced + Oxygen + 0.228801 prot_A0A0G2JE14 → 3-Dehydrochenodeoxychollyc acid; 7oxo-3alpha-hydroxy-5beta-cholan-24-oic acid + 2 Water + Nicotinamide Adenine Dinucleotide Phosphate  (cytoplasm)
   Genes: Cyp3a59

25. 3-dehydro-chenodehydroxycholic acid formation
   Chenodeoxycholate + Proton + Nicotinamide Adenine Dinucleotide Phosphate - Reduced + Oxygen + 1.23229 prot_D3YYZ0 → 3-Dehydrochenodeoxychollyc acid; 7oxo-3alpha-hydroxy-5beta-cholan-24-oic acid + 2 Water + Nicotinamide Adenine Dinucleotide Phosphate  (cytoplasm)
   Genes: Cyp3a57

26. 3-dehydro-chenodehydroxycholic acid formation
   Chenodeoxycholate + Proton + Nicotinamide Adenine Dinucleotide Phosphate - Reduced + Oxygen + 0.224103 prot_Q9JMA7 → 3-Dehydrochenodeoxychollyc acid; 7oxo-3alpha-hydroxy-5beta-cholan-24-oic acid + 2 Water + Nicotinamide Adenine Dinucleotide Phosphate  (cytoplasm)
   Genes: Cyp3a41b

27. Formation of 7-Ketolithocholate
   Chenodeoxycholate + Proton + Nicotinamide Adenine Dinucleotide Phosphate - Reduced + Oxygen + 0.910841 prot_standard → 7-Ketolithocholate + 2 Water + Nicotinamide Adenine Dinucleotide Phosphate  (cytoplasm)

28. Formation of Ursodeoxycholate
   7-Ketolithocholate + Proton + Nicotinamide Adenine Dinucleotide Phosphate - Reduced + 0.910841 prot_standard → Ursodeoxycholate + Nicotinamide Adenine Dinucleotide Phosphate  (cytoplasm)

29. Ursodeoxycholic acid sulfotransferase
   Ursodeoxycholate + 3'-Phosphoadenylyl Sulfate + 4.61292 prot_P52843 → Proton + Adenosine 3,5-Bismonophosphate + Ursodeoxycholic acid 3-sulfate  (cytoplasm)
   Genes: Sult2a1

30. Ursodeoxycholic acid sulfotransferase
   Ursodeoxycholate + 3'-Phosphoadenylyl Sulfate + 116.612 prot_V9GWV0 → Proton + Adenosine 3,5-Bismonophosphate + Ursodeoxycholic acid 3-sulfate  (cytoplasm)
   Genes: Sult2a6

31. Ursodeoxycholic acid sulfotransferase
   Ursodeoxycholate + 3'-Phosphoadenylyl Sulfate + 5.94536 prot_D3Z6M7 → Proton + Adenosine 3,5-Bismonophosphate + Ursodeoxycholic acid 3-sulfate  (cytoplasm)
   Genes: Sult2a5

32. Ursodeoxycholic acid sulfotransferase
   Ursodeoxycholate + 3'-Phosphoadenylyl Sulfate + 10.3089 prot_D3Z1W5 → Proton + Adenosine 3,5-Bismonophosphate + Ursodeoxycholic acid 3-sulfate  (cytoplasm)
   Genes: Sult2a3

33. Ursodeoxycholic acid sulfotransferase
   Ursodeoxycholate + 3'-Phosphoadenylyl Sulfate + 5.94536 prot_D3Z6M7 → Proton + Adenosine 3,5-Bismonophosphate + Ursodeoxycholic acid 3-sulfate  (cytoplasm)
   Genes: Sult2a4

34. Formation of Ursodeoxycholyl Coa
   Ursodeoxycholate + Adenosine Triphosphate + Coenzyme A + 0.910841 prot_standard → Adenosine Monophosphate + Diphosphate + Ursodeoxycholyl Coenzyme A  (cytoplasm)

35. Formation of Tauroursodeoxycholate
   0.145091 prot_Q91X34 + Taurine + Ursodeoxycholyl Coenzyme A → Tauroursodeoxycholate + Coenzyme A  (cytoplasm)
   Genes: Baat

36. Transport of Bile Acid, Tauroursodeoxycholate, Active Transport
   Tauroursodeoxycholate [cytoplasm] + Adenosine Triphosphate [cytoplasm] + Water [cytoplasm] + 710.69 prot_Q9JL39 [cytoplasm] → Tauroursodeoxycholate [extracellular] + Adenosine Diphosphate [cytoplasm] + Proton [cytoplasm] + Orthophosphate [cytoplasm]
   Genes: Abcb11

37. Transport of Bile Acid, Tauroursodeoxycholate, Active Transport
   Tauroursodeoxycholate [cytoplasm] + Adenosine Triphosphate [cytoplasm] + Water [cytoplasm] + 2.02584 prot_Q9CVX4 [cytoplasm] → Tauroursodeoxycholate [extracellular] + Adenosine Diphosphate [cytoplasm] + Proton [cytoplasm] + Orthophosphate [cytoplasm]
   Genes: Abcc3

38. Tauroursodeoxycholic acid sulfotransferase
   Tauroursodeoxycholate + 3'-Phosphoadenylyl Sulfate + 4.61292 prot_P52843 → Proton + Adenosine 3,5-Bismonophosphate + Tauroursodeoxycholic acid 3-sulfate  (cytoplasm)
   Genes: Sult2a1

39. Tauroursodeoxycholic acid sulfotransferase
   Tauroursodeoxycholate + 3'-Phosphoadenylyl Sulfate + 116.612 prot_V9GWV0 → Proton + Adenosine 3,5-Bismonophosphate + Tauroursodeoxycholic acid 3-sulfate  (cytoplasm)
   Genes: Sult2a6

40. Tauroursodeoxycholic acid sulfotransferase
   Tauroursodeoxycholate + 3'-Phosphoadenylyl Sulfate + 5.94536 prot_D3Z6M7 → Proton + Adenosine 3,5-Bismonophosphate + Tauroursodeoxycholic acid 3-sulfate  (cytoplasm)
   Genes: Sult2a5

41. Tauroursodeoxycholic acid sulfotransferase
   Tauroursodeoxycholate + 3'-Phosphoadenylyl Sulfate + 10.3089 prot_D3Z1W5 → Proton + Adenosine 3,5-Bismonophosphate + Tauroursodeoxycholic acid 3-sulfate  (cytoplasm)
   Genes: Sult2a3

42. Tauroursodeoxycholic acid sulfotransferase
   Tauroursodeoxycholate + 3'-Phosphoadenylyl Sulfate + 5.94536 prot_D3Z6M7 → Proton + Adenosine 3,5-Bismonophosphate + Tauroursodeoxycholic acid 3-sulfate  (cytoplasm)
   Genes: Sult2a4

43. Formation of Glycoursodeoxycholate
   Glycine + 0.145091 prot_Q91X34 + Ursodeoxycholyl Coenzyme A → Glycoursodeoxycholate + Coenzyme A  (cytoplasm)
   Genes: Baat

44. Glycoursodeoxycholic acid sulfotransferase
   Glycoursodeoxycholate + 3'-Phosphoadenylyl Sulfate + 4.61292 prot_P52843 → Glycoursodeoxycholic acid 3-sulfate + Proton + Adenosine 3,5-Bismonophosphate  (cytoplasm)
   Genes: Sult2a1

45. Glycoursodeoxycholic acid sulfotransferase
   Glycoursodeoxycholate + 3'-Phosphoadenylyl Sulfate + 116.612 prot_V9GWV0 → Glycoursodeoxycholic acid 3-sulfate + Proton + Adenosine 3,5-Bismonophosphate  (cytoplasm)
   Genes: Sult2a6

46. Glycoursodeoxycholic acid sulfotransferase
   Glycoursodeoxycholate + 3'-Phosphoadenylyl Sulfate + 5.94536 prot_D3Z6M7 → Glycoursodeoxycholic acid 3-sulfate + Proton + Adenosine 3,5-Bismonophosphate  (cytoplasm)
   Genes: Sult2a5

47. Glycoursodeoxycholic acid sulfotransferase
   Glycoursodeoxycholate + 3'-Phosphoadenylyl Sulfate + 10.3089 prot_D3Z1W5 → Glycoursodeoxycholic acid 3-sulfate + Proton + Adenosine 3,5-Bismonophosphate  (cytoplasm)
   Genes: Sult2a3

48. Glycoursodeoxycholic acid sulfotransferase
   Glycoursodeoxycholate + 3'-Phosphoadenylyl Sulfate + 5.94536 prot_D3Z6M7 → Glycoursodeoxycholic acid 3-sulfate + Proton + Adenosine 3,5-Bismonophosphate  (cytoplasm)
   Genes: Sult2a4

49. Transport of Bile Acid, Glycoursodeoxycholate, Active Transport
   Glycoursodeoxycholate [cytoplasm] + Adenosine Triphosphate [cytoplasm] + Water [cytoplasm] + 617.178 prot_Q9JL39 [cytoplasm] → Glycoursodeoxycholate [extracellular] + Adenosine Diphosphate [cytoplasm] + Proton [cytoplasm] + Orthophosphate [cytoplasm]
   Genes: Abcb11

50. Transport of Bile Acid, Glycoursodeoxycholate, Active Transport
   Glycoursodeoxycholate [cytoplasm] + Adenosine Triphosphate [cytoplasm] + Water [cytoplasm] + 2.3243 prot_Q9CVX4 [cytoplasm] → Glycoursodeoxycholate [extracellular] + Adenosine Diphosphate [cytoplasm] + Proton [cytoplasm] + Orthophosphate [cytoplasm]
   Genes: Abcc3

51. UDP-Glucuronosyltransferase (UGT) cytosolic (chenodeoxycholic acid)
   Chenodeoxycholate + 0.0116948 prot_P70691 + Uridine-5'-Diphosphate-Glucuronate → Chenodeoxycholic acid-24glucuronide, CDCA-24G + Uridine Diphosphate  (cytoplasm)
   Genes: Ugt1a2

52. UDP-Glucuronosyltransferase (UGT) cytosolic (chenodeoxycholic acid)
   Chenodeoxycholate + 0.0116328 prot_Q80X89 + Uridine-5'-Diphosphate-Glucuronate → Chenodeoxycholic acid-24glucuronide, CDCA-24G + Uridine Diphosphate  (cytoplasm)
   Genes: Ugt2a1

53. UDP-Glucuronosyltransferase (UGT) cytosolic (chenodeoxycholic acid)
   Chenodeoxycholate + 0.0118566 prot_Q8BWQ1 + Uridine-5'-Diphosphate-Glucuronate → Chenodeoxycholic acid-24glucuronide, CDCA-24G + Uridine Diphosphate  (cytoplasm)
   Genes: Ugt2a3

54. UDP-Glucuronosyltransferase (UGT) cytosolic (chenodeoxycholic acid)
   Chenodeoxycholate + 0.0117464 prot_Q3UEI8 + Uridine-5'-Diphosphate-Glucuronate → Chenodeoxycholic acid-3glucuronide, CDCA-3G + Uridine Diphosphate  (cytoplasm)
   Genes: Ugt2b35

55. UDP-Glucuronosyltransferase (UGT) cytosolic (chenodeoxycholic acid)
   Chenodeoxycholate + 0.0113713 prot_B7ZP03 + Uridine-5'-Diphosphate-Glucuronate → Chenodeoxycholic acid-3glucuronide, CDCA-3G + Uridine Diphosphate  (cytoplasm)
   Genes: Ugt2b36

56. UDP-Glucuronosyltransferase (UGT) cytosolic (chenodeoxycholic acid)
   Chenodeoxycholate + 0.0116328 prot_Q80X89 + Uridine-5'-Diphosphate-Glucuronate → Chenodeoxycholic acid-3glucuronide, CDCA-3G + Uridine Diphosphate  (cytoplasm)
   Genes: Ugt2a1

57. UDP-Glucuronosyltransferase (UGT) cytosolic (chenodeoxycholic acid)
   Chenodeoxycholate + 0.0118566 prot_Q8BWQ1 + Uridine-5'-Diphosphate-Glucuronate → Chenodeoxycholic acid-3glucuronide, CDCA-3G + Uridine Diphosphate  (cytoplasm)
   Genes: Ugt2a3

58. Chenodeoxycholic acid 6alpha-hydroxylase
   Chenodeoxycholate + Proton + Nicotinamide Adenine Dinucleotide Phosphate - Reduced + Oxygen + 0.13059 prot_D3Z707 → Water + Hyocholic acid; gamma-Muricholate + Nicotinamide Adenine Dinucleotide Phosphate  (cytoplasm)
   Genes: Cyp3a25

59. UDP-Glucuronosyltransferase (UGT) cytosolic (hyocholic acid)
   Hyocholic acid; gamma-Muricholate + 0.0117464 prot_Q3UEI8 + Uridine-5'-Diphosphate-Glucuronate → Hyocholic acid-24glucuronide, HCA-24G + Uridine Diphosphate  (cytoplasm)
   Genes: Ugt2b35

60. UDP-Glucuronosyltransferase (UGT) cytosolic (hyocholic acid)
   Hyocholic acid; gamma-Muricholate + 0.0113713 prot_B7ZP03 + Uridine-5'-Diphosphate-Glucuronate → Hyocholic acid-24glucuronide, HCA-24G + Uridine Diphosphate  (cytoplasm)
   Genes: Ugt2b36

61. UDP-Glucuronosyltransferase (UGT) cytosolic (hyocholic acid)
   Hyocholic acid; gamma-Muricholate + 0.0116328 prot_Q80X89 + Uridine-5'-Diphosphate-Glucuronate → Hyocholic acid-24glucuronide, HCA-24G + Uridine Diphosphate  (cytoplasm)
   Genes: Ugt2a1

62. UDP-Glucuronosyltransferase (UGT) cytosolic (hyocholic acid)
   Hyocholic acid; gamma-Muricholate + 0.0118566 prot_Q8BWQ1 + Uridine-5'-Diphosphate-Glucuronate → Hyocholic acid-24glucuronide, HCA-24G + Uridine Diphosphate  (cytoplasm)
   Genes: Ugt2a3

63. UDP-Glucuronosyltransferase (UGT) cytosolic (hyocholic acid)
   Hyocholic acid; gamma-Muricholate + 0.0118198 prot_Q91WH2 + Uridine-5'-Diphosphate-Glucuronate → Hyocholic acid-6glucuronide, HCA-6G + Uridine Diphosphate  (cytoplasm)
   Genes: Ugt2b38

64. UDP-Glucuronosyltransferase (UGT) cytosolic (hyocholic acid)
   Hyocholic acid; gamma-Muricholate + 0.00972736 prot_E9PZ30 + Uridine-5'-Diphosphate-Glucuronate → Hyocholic acid-6glucuronide, HCA-6G + Uridine Diphosphate  (cytoplasm)
   Genes: Ugt2b34

65. UDP-Glucuronosyltransferase (UGT) cytosolic (hyocholic acid)
   Hyocholic acid; gamma-Muricholate + 0.0117978 prot_Q8VCN3 + Uridine-5'-Diphosphate-Glucuronate → Hyocholic acid-6glucuronide, HCA-6G + Uridine Diphosphate  (cytoplasm)
   Genes: Ugt2b37

66. UDP-Glucuronosyltransferase (UGT) cytosolic (hyocholic acid)
   Hyocholic acid; gamma-Muricholate + 0.0118091 prot_Q8K169 + Uridine-5'-Diphosphate-Glucuronate → Hyocholic acid-6glucuronide, HCA-6G + Uridine Diphosphate  (cytoplasm)
   Genes: Ugt2b5

67. UDP-Glucuronosyltransferase (UGT) cytosolic (hyocholic acid)
   Hyocholic acid; gamma-Muricholate + 0.0113713 prot_B7ZP03 + Uridine-5'-Diphosphate-Glucuronate → Hyocholic acid-6glucuronide, HCA-6G + Uridine Diphosphate  (cytoplasm)
   Genes: Ugt2b36

68. UDP-Glucuronosyltransferase (UGT) cytosolic (hyocholic acid)
   Hyocholic acid; gamma-Muricholate + 0.0117464 prot_Q3UEI8 + Uridine-5'-Diphosphate-Glucuronate → Hyocholic acid-6glucuronide, HCA-6G + Uridine Diphosphate  (cytoplasm)
   Genes: Ugt2b35

69. UDP-Glucuronosyltransferase (UGT) cytosolic (hyocholic acid)
   Hyocholic acid; gamma-Muricholate + 0.01167 prot_Q8R084 + Uridine-5'-Diphosphate-Glucuronate → Hyocholic acid-6glucuronide, HCA-6G + Uridine Diphosphate  (cytoplasm)
   Genes: Ugt2b1

70. Chenodeoxycholic acid 6alpha-hydroxylase
   Chenodeoxycholate + Proton + Nicotinamide Adenine Dinucleotide Phosphate - Reduced + Oxygen + 0.526455 prot_Q3UW87 → Water + Hyocholic acid; gamma-Muricholate + Nicotinamide Adenine Dinucleotide Phosphate  (cytoplasm)
   Genes: Cyp3a13

71. Chenodeoxycholic acid 6alpha-hydroxylase
   Chenodeoxycholate + Proton + Nicotinamide Adenine Dinucleotide Phosphate - Reduced + Oxygen + 0.357375 prot_Q2KHL4 → Water + Hyocholic acid; gamma-Muricholate + Nicotinamide Adenine Dinucleotide Phosphate  (cytoplasm)
   Genes: Cyp3a16

72. Chenodeoxycholic acid 6alpha-hydroxylase
   Chenodeoxycholate + Proton + Nicotinamide Adenine Dinucleotide Phosphate - Reduced + Oxygen + 3.18895 prot_Q9EQW4 → Water + Hyocholic acid; gamma-Muricholate + Nicotinamide Adenine Dinucleotide Phosphate  (cytoplasm)
   Genes: Cyp3a44

73. Chenodeoxycholic acid 6alpha-hydroxylase
   Chenodeoxycholate + Proton + Nicotinamide Adenine Dinucleotide Phosphate - Reduced + Oxygen + 0.304686 prot_Q3UEN8 → Water + Hyocholic acid; gamma-Muricholate + Nicotinamide Adenine Dinucleotide Phosphate  (cytoplasm)
   Genes: Cyp3a11

74. Chenodeoxycholic acid 6alpha-hydroxylase
   Chenodeoxycholate + Proton + Nicotinamide Adenine Dinucleotide Phosphate - Reduced + Oxygen + 0.228801 prot_A0A0G2JE14 → Water + Hyocholic acid; gamma-Muricholate + Nicotinamide Adenine Dinucleotide Phosphate  (cytoplasm)
   Genes: Cyp3a59

75. Chenodeoxycholic acid 6alpha-hydroxylase
   Chenodeoxycholate + Proton + Nicotinamide Adenine Dinucleotide Phosphate - Reduced + Oxygen + 1.23229 prot_D3YYZ0 → Water + Hyocholic acid; gamma-Muricholate + Nicotinamide Adenine Dinucleotide Phosphate  (cytoplasm)
   Genes: Cyp3a57

76. Chenodeoxycholic acid 6alpha-hydroxylase
   Chenodeoxycholate + Proton + Nicotinamide Adenine Dinucleotide Phosphate - Reduced + Oxygen + 0.224103 prot_Q9JMA7 → Water + Hyocholic acid; gamma-Muricholate + Nicotinamide Adenine Dinucleotide Phosphate  (cytoplasm)
   Genes: Cyp3a41b

77. Chenodeoxycholate:CoA ligase (AMP-forming) Bile acid biosynthesis EC:6.2.1.7, EC 6.2.1.3
   Chenodeoxycholate + Adenosine Triphosphate + Coenzyme A + 91.7931 prot_Q4LDG0 → Adenosine Monophosphate + Chenodeoxycholoyl Coenzyme A + Diphosphate  (cytoplasm)
   Genes: Slc27a5

78. Palmitoyl Coenzyme A Hydrolase, EC 3.1.2.27
   Chenodeoxycholoyl Coenzyme A + Water + 3.82217 prot_A0A1Y7VMZ4 → Chenodeoxycholate + Coenzyme A + Proton  (cytoplasm)
   Genes: Acot3

79. Palmitoyl Coenzyme A Hydrolase, EC 3.1.2.27
   Chenodeoxycholoyl Coenzyme A + Water + 0.145091 prot_Q91X34 → Chenodeoxycholate + Coenzyme A + Proton  (cytoplasm)
   Genes: Baat

80. Bile Acid-CoA:Amino Acid N-Acyltransferase, EC 2.3.1.65
   Chenodeoxycholoyl Coenzyme A + 0.145091 prot_Q91X34 + Taurine → Coenzyme A + Taurochenodeoxycholate  (cytoplasm)
   Genes: Baat

81. Bile Acid-CoA:Amino Acid N-Acyltransferase (reversible), EC 2.3.1.65
   Coenzyme A + 0.145091 prot_Q91X34 + Taurochenodeoxycholate → Chenodeoxycholoyl Coenzyme A + Taurine  (cytoplasm)
   Genes: Baat

82. Glycine N-choloyltransferase EC:2.3.1.65
   Chenodeoxycholoyl Coenzyme A + Glycine + 0.145091 prot_Q91X34 → Coenzyme A + Glycochenodeoxycholate  (cytoplasm)
   Genes: Baat

83. Glycochenodeoxycholic acid sulfotransferase
   Glycochenodeoxycholate + 3'-Phosphoadenylyl Sulfate + 4.61292 prot_P52843 → Glycochenodeoxycholic acid 3-sulfate + Proton + Adenosine 3,5-Bismonophosphate  (cytoplasm)
   Genes: Sult2a1

84. Glycochenodeoxycholic acid sulfotransferase
   Glycochenodeoxycholate + 3'-Phosphoadenylyl Sulfate + 116.612 prot_V9GWV0 → Glycochenodeoxycholic acid 3-sulfate + Proton + Adenosine 3,5-Bismonophosphate  (cytoplasm)
   Genes: Sult2a6

85. Glycochenodeoxycholic acid sulfotransferase
   Glycochenodeoxycholate + 3'-Phosphoadenylyl Sulfate + 5.94536 prot_D3Z6M7 → Glycochenodeoxycholic acid 3-sulfate + Proton + Adenosine 3,5-Bismonophosphate  (cytoplasm)
   Genes: Sult2a5

86. Glycochenodeoxycholic acid sulfotransferase
   Glycochenodeoxycholate + 3'-Phosphoadenylyl Sulfate + 10.3089 prot_D3Z1W5 → Glycochenodeoxycholic acid 3-sulfate + Proton + Adenosine 3,5-Bismonophosphate  (cytoplasm)
   Genes: Sult2a3

87. Glycochenodeoxycholic acid sulfotransferase
   Glycochenodeoxycholate + 3'-Phosphoadenylyl Sulfate + 5.94536 prot_D3Z6M7 → Glycochenodeoxycholic acid 3-sulfate + Proton + Adenosine 3,5-Bismonophosphate  (cytoplasm)
   Genes: Sult2a4

88. Glycine N-choloyltransferase EC:2.3.1.65 (reversible)
   Coenzyme A + Glycochenodeoxycholate + 0.145091 prot_Q91X34 → Chenodeoxycholoyl Coenzyme A + Glycine  (cytoplasm)
   Genes: Baat

89. Glycodeoxycholate Amidohydrolase
   Deoxycholate + Glycine + Proton + 0.910841 prot_standard → Glycodeoxycholic Acid + Water  (cytoplasm)

90. Glycodeoxycholic acid sulfotransferase
   Glycodeoxycholic Acid + 3'-Phosphoadenylyl Sulfate + 4.61292 prot_P52843 → Glycodeoxycholic acid 3-sulfate + Proton + Adenosine 3,5-Bismonophosphate  (cytoplasm)
   Genes: Sult2a1

91. Glycodeoxycholic acid sulfotransferase
   Glycodeoxycholic Acid + 3'-Phosphoadenylyl Sulfate + 116.612 prot_V9GWV0 → Glycodeoxycholic acid 3-sulfate + Proton + Adenosine 3,5-Bismonophosphate  (cytoplasm)
   Genes: Sult2a6

92. Glycodeoxycholic acid sulfotransferase
   Glycodeoxycholic Acid + 3'-Phosphoadenylyl Sulfate + 4.49736 prot_D3Z6M7 → Glycodeoxycholic acid 3-sulfate + Proton + Adenosine 3,5-Bismonophosphate  (cytoplasm)
   Genes: Sult2a5

93. Glycodeoxycholic acid sulfotransferase
   Glycodeoxycholic Acid + 3'-Phosphoadenylyl Sulfate + 10.3089 prot_D3Z1W5 → Glycodeoxycholic acid 3-sulfate + Proton + Adenosine 3,5-Bismonophosphate  (cytoplasm)
   Genes: Sult2a3

94. Glycodeoxycholic acid sulfotransferase
   Glycodeoxycholic Acid + 3'-Phosphoadenylyl Sulfate + 4.49736 prot_D3Z6M7 → Glycodeoxycholic acid 3-sulfate + Proton + Adenosine 3,5-Bismonophosphate  (cytoplasm)
   Genes: Sult2a4

95. Glycodeoxycholate Amidohydrolase (reversible)
   Glycodeoxycholic Acid + Water + 0.910841 prot_standard → Deoxycholate + Glycine + Proton  (cytoplasm)

96. 3-dehydro-deoxycholic acid formation
   Deoxycholate + Proton + Nicotinamide Adenine Dinucleotide Phosphate - Reduced + Oxygen + 0.13059 prot_D3Z707 → 3-dehydro-Deoxycholate + 2 Water + Nicotinamide Adenine Dinucleotide Phosphate  (cytoplasm)
   Genes: Cyp3a25

97. 3-dehydro-deoxycholic acid formation
   Deoxycholate + Proton + Nicotinamide Adenine Dinucleotide Phosphate - Reduced + Oxygen + 0.526455 prot_Q3UW87 → 3-dehydro-Deoxycholate + 2 Water + Nicotinamide Adenine Dinucleotide Phosphate  (cytoplasm)
   Genes: Cyp3a13

98. 3-dehydro-deoxycholic acid formation
   Deoxycholate + Proton + Nicotinamide Adenine Dinucleotide Phosphate - Reduced + Oxygen + 0.357375 prot_Q2KHL4 → 3-dehydro-Deoxycholate + 2 Water + Nicotinamide Adenine Dinucleotide Phosphate  (cytoplasm)
   Genes: Cyp3a16

99. 3-dehydro-deoxycholic acid formation
   Deoxycholate + Proton + Nicotinamide Adenine Dinucleotide Phosphate - Reduced + Oxygen + 3.34191 prot_Q9EQW4 → 3-dehydro-Deoxycholate + 2 Water + Nicotinamide Adenine Dinucleotide Phosphate  (cytoplasm)
   Genes: Cyp3a44

100. 3-dehydro-deoxycholic acid formation
   Deoxycholate + Proton + Nicotinamide Adenine Dinucleotide Phosphate - Reduced + Oxygen + 0.304686 prot_Q3UEN8 → 3-dehydro-Deoxycholate + 2 Water + Nicotinamide Adenine Dinucleotide Phosphate  (cytoplasm)
   Genes: Cyp3a11

101. 3-dehydro-deoxycholic acid formation
   Deoxycholate + Proton + Nicotinamide Adenine Dinucleotide Phosphate - Reduced + Oxygen + 0.228801 prot_A0A0G2JE14 → 3-dehydro-Deoxycholate + 2 Water + Nicotinamide Adenine Dinucleotide Phosphate  (cytoplasm)
   Genes: Cyp3a59

102. 3-dehydro-deoxycholic acid formation
   Deoxycholate + Proton + Nicotinamide Adenine Dinucleotide Phosphate - Reduced + Oxygen + 1.23229 prot_D3YYZ0 → 3-dehydro-Deoxycholate + 2 Water + Nicotinamide Adenine Dinucleotide Phosphate  (cytoplasm)
   Genes: Cyp3a57

103. 3-dehydro-deoxycholic acid formation
   Deoxycholate + Proton + Nicotinamide Adenine Dinucleotide Phosphate - Reduced + Oxygen + 0.224103 prot_Q9JMA7 → 3-dehydro-Deoxycholate + 2 Water + Nicotinamide Adenine Dinucleotide Phosphate  (cytoplasm)
   Genes: Cyp3a41b

104. UDP-Glucuronosyltransferase (UGT) cytosolic (deoxycholic acid)
   Deoxycholate + 0.0117464 prot_Q3UEI8 + Uridine-5'-Diphosphate-Glucuronate → Deoxycholic acid-24glucuronide, CDA-24G + Uridine Diphosphate  (cytoplasm)
   Genes: Ugt2b35

105. UDP-Glucuronosyltransferase (UGT) cytosolic (deoxycholic acid)
   Deoxycholate + 0.0113713 prot_B7ZP03 + Uridine-5'-Diphosphate-Glucuronate → Deoxycholic acid-24glucuronide, CDA-24G + Uridine Diphosphate  (cytoplasm)
   Genes: Ugt2b36

106. UDP-Glucuronosyltransferase (UGT) cytosolic (deoxycholic acid)
   Deoxycholate + 0.0116328 prot_Q80X89 + Uridine-5'-Diphosphate-Glucuronate → Deoxycholic acid-24glucuronide, CDA-24G + Uridine Diphosphate  (cytoplasm)
   Genes: Ugt2a1

107. UDP-Glucuronosyltransferase (UGT) cytosolic (deoxycholic acid)
   Deoxycholate + 0.0117464 prot_Q3UEI8 + Uridine-5'-Diphosphate-Glucuronate → Deoxycholic acid-3glucuronide, CDA-3G + Uridine Diphosphate  (cytoplasm)
   Genes: Ugt2b35

108. UDP-Glucuronosyltransferase (UGT) cytosolic (deoxycholic acid)
   Deoxycholate + 0.0113713 prot_B7ZP03 + Uridine-5'-Diphosphate-Glucuronate → Deoxycholic acid-3glucuronide, CDA-3G + Uridine Diphosphate  (cytoplasm)
   Genes: Ugt2b36

109. UDP-Glucuronosyltransferase (UGT) cytosolic (deoxycholic acid)
   Deoxycholate + 0.0116328 prot_Q80X89 + Uridine-5'-Diphosphate-Glucuronate → Deoxycholic acid-3glucuronide, CDA-3G + Uridine Diphosphate  (cytoplasm)
   Genes: Ugt2a1

110. Deoxycholic acid sulfotransferase
   Deoxycholate + 3'-Phosphoadenylyl Sulfate + 4.61292 prot_P52843 → Deoxycholic acid 3-sulfate + Proton + Adenosine 3,5-Bismonophosphate  (cytoplasm)
   Genes: Sult2a1

111. Deoxycholic acid sulfotransferase
   Deoxycholate + 3'-Phosphoadenylyl Sulfate + 116.612 prot_V9GWV0 → Deoxycholic acid 3-sulfate + Proton + Adenosine 3,5-Bismonophosphate  (cytoplasm)
   Genes: Sult2a6

112. Deoxycholic acid sulfotransferase
   Deoxycholate + 3'-Phosphoadenylyl Sulfate + 5.94536 prot_D3Z6M7 → Deoxycholic acid 3-sulfate + Proton + Adenosine 3,5-Bismonophosphate  (cytoplasm)
   Genes: Sult2a5

113. Deoxycholic acid sulfotransferase
   Deoxycholate + 3'-Phosphoadenylyl Sulfate + 10.3089 prot_D3Z1W5 → Deoxycholic acid 3-sulfate + Proton + Adenosine 3,5-Bismonophosphate  (cytoplasm)
   Genes: Sult2a3

114. Deoxycholic acid sulfotransferase
   Deoxycholate + 3'-Phosphoadenylyl Sulfate + 5.94536 prot_D3Z6M7 → Deoxycholic acid 3-sulfate + Proton + Adenosine 3,5-Bismonophosphate  (cytoplasm)
   Genes: Sult2a4

115. Cholate- Coenzyme A Ligase
   Adenosine Triphosphate + Coenzyme A + Deoxycholate + 0.910841 prot_standard → Deoxycholoyl Coenzyme A + Adenosine Monophosphate + Diphosphate  (cytoplasm)

116. Bile Acid-CoA:Amino Acid N-Acyltransferase
   Deoxycholoyl Coenzyme A + 0.145091 prot_Q91X34 + Taurine → Coenzyme A + Proton + Taurodeoxycholic Acid  (cytoplasm)
   Genes: Baat

117. Bile Acid-CoA:Amino Acid N-Acyltransferase (reversible)
   Coenzyme A + Proton + 0.145091 prot_Q91X34 + Taurodeoxycholic Acid → Deoxycholoyl Coenzyme A + Taurine  (cytoplasm)
   Genes: Baat

118. Bile Acid-CoA:Amino Acid N-Acyltransferase
   Lithocholate + Adenosine Triphosphate + 0.145091 prot_Q91X34 + Taurine → Taurolithocholate + Adenosine Monophosphate + Proton + Diphosphate  (cytoplasm)
   Genes: Baat

119. Taurolithocholic Acid 3-Sulfate
   Taurolithocholate + 3'-Phosphoadenylyl Sulfate + 4.61292 prot_P52843 → Sulfotaurolithocholate + Proton + Adenosine 3,5-Bismonophosphate  (cytoplasm)
   Genes: Sult2a1

120. Taurolithocholic Acid 3-Sulfate
   Taurolithocholate + 3'-Phosphoadenylyl Sulfate + 116.612 prot_V9GWV0 → Sulfotaurolithocholate + Proton + Adenosine 3,5-Bismonophosphate  (cytoplasm)
   Genes: Sult2a6

121. Taurolithocholic Acid 3-Sulfate
   Taurolithocholate + 3'-Phosphoadenylyl Sulfate + 5.94536 prot_D3Z6M7 → Sulfotaurolithocholate + Proton + Adenosine 3,5-Bismonophosphate  (cytoplasm)
   Genes: Sult2a5

122. Taurolithocholic Acid 3-Sulfate
   Taurolithocholate + 3'-Phosphoadenylyl Sulfate + 10.3089 prot_D3Z1W5 → Sulfotaurolithocholate + Proton + Adenosine 3,5-Bismonophosphate  (cytoplasm)
   Genes: Sult2a3

123. Taurolithocholic Acid 3-Sulfate
   Taurolithocholate + 3'-Phosphoadenylyl Sulfate + 5.94536 prot_D3Z6M7 → Sulfotaurolithocholate + Proton + Adenosine 3,5-Bismonophosphate  (cytoplasm)
   Genes: Sult2a4

124. Choloyl-CoA:glycine N-choloyltransferase Bile acid biosynthesis / Taurine and hypotaurine metabolism EC:2.3.1.65
   Choloyl Coenzyme A + 0.145091 prot_Q91X34 + Taurine → Coenzyme A + Taurocholic acid  (cytoplasm)
   Genes: Baat

125. Taurocholic acid sulfotransferase
   3'-Phosphoadenylyl Sulfate + 4.61292 prot_P52843 + Taurocholic acid → Proton + Adenosine 3,5-Bismonophosphate + Taurocholic acid 3-sulfate  (cytoplasm)
   Genes: Sult2a1

126. Taurocholic acid sulfotransferase
   3'-Phosphoadenylyl Sulfate + 116.612 prot_V9GWV0 + Taurocholic acid → Proton + Adenosine 3,5-Bismonophosphate + Taurocholic acid 3-sulfate  (cytoplasm)
   Genes: Sult2a6

127. Taurocholic acid sulfotransferase
   3'-Phosphoadenylyl Sulfate + 5.27895 prot_D3Z6M7 + Taurocholic acid → Proton + Adenosine 3,5-Bismonophosphate + Taurocholic acid 3-sulfate  (cytoplasm)
   Genes: Sult2a5

128. Taurocholic acid sulfotransferase
   3'-Phosphoadenylyl Sulfate + 9.93527 prot_D3Z1W5 + Taurocholic acid → Proton + Adenosine 3,5-Bismonophosphate + Taurocholic acid 3-sulfate  (cytoplasm)
   Genes: Sult2a3

129. Taurocholic acid sulfotransferase
   3'-Phosphoadenylyl Sulfate + 5.27895 prot_D3Z6M7 + Taurocholic acid → Proton + Adenosine 3,5-Bismonophosphate + Taurocholic acid 3-sulfate  (cytoplasm)
   Genes: Sult2a4

130. Choloyl-CoA:glycine N-choloyltransferase Bile acid biosynthesis / Taurine and hypotaurine metabolism EC:2.3.1.65 (reversible)
   Coenzyme A + 0.145091 prot_Q91X34 + Taurocholic acid → Choloyl Coenzyme A + Taurine  (cytoplasm)
   Genes: Baat

131. Palmitoyl Coenzyme A Hydrolase
   Choloyl Coenzyme A + Water + 0.145987 prot_B2RTE4 → Cholate + Coenzyme A + Proton  (cytoplasm)
   Genes: Acot6

132. 3-dehydrocholic acid formation
   Cholate + Proton + Nicotinamide Adenine Dinucleotide Phosphate - Reduced + Oxygen + 0.13059 prot_D3Z707 → 3-Dehydrocholic acid; 3oxo-7alpha,12alpha-Dihydroxy-5beta-cholan-24-oic acid + 2 Water + Nicotinamide Adenine Dinucleotide Phosphate  (cytoplasm)
   Genes: Cyp3a25

133. 3-dehydrocholic acid formation
   Cholate + Proton + Nicotinamide Adenine Dinucleotide Phosphate - Reduced + Oxygen + 0.526455 prot_Q3UW87 → 3-Dehydrocholic acid; 3oxo-7alpha,12alpha-Dihydroxy-5beta-cholan-24-oic acid + 2 Water + Nicotinamide Adenine Dinucleotide Phosphate  (cytoplasm)
   Genes: Cyp3a13

134. 3-dehydrocholic acid formation
   Cholate + Proton + Nicotinamide Adenine Dinucleotide Phosphate - Reduced + Oxygen + 0.357375 prot_Q2KHL4 → 3-Dehydrocholic acid; 3oxo-7alpha,12alpha-Dihydroxy-5beta-cholan-24-oic acid + 2 Water + Nicotinamide Adenine Dinucleotide Phosphate  (cytoplasm)
   Genes: Cyp3a16

135. 3-dehydrocholic acid formation
   Cholate + Proton + Nicotinamide Adenine Dinucleotide Phosphate - Reduced + Oxygen + 3.34191 prot_Q9EQW4 → 3-Dehydrocholic acid; 3oxo-7alpha,12alpha-Dihydroxy-5beta-cholan-24-oic acid + 2 Water + Nicotinamide Adenine Dinucleotide Phosphate  (cytoplasm)
   Genes: Cyp3a44

136. 3-dehydrocholic acid formation
   Cholate + Proton + Nicotinamide Adenine Dinucleotide Phosphate - Reduced + Oxygen + 0.304686 prot_Q3UEN8 → 3-Dehydrocholic acid; 3oxo-7alpha,12alpha-Dihydroxy-5beta-cholan-24-oic acid + 2 Water + Nicotinamide Adenine Dinucleotide Phosphate  (cytoplasm)
   Genes: Cyp3a11

137. 3-dehydrocholic acid formation
   Cholate + Proton + Nicotinamide Adenine Dinucleotide Phosphate - Reduced + Oxygen + 0.228801 prot_A0A0G2JE14 → 3-Dehydrocholic acid; 3oxo-7alpha,12alpha-Dihydroxy-5beta-cholan-24-oic acid + 2 Water + Nicotinamide Adenine Dinucleotide Phosphate  (cytoplasm)
   Genes: Cyp3a59

138. 3-dehydrocholic acid formation
   Cholate + Proton + Nicotinamide Adenine Dinucleotide Phosphate - Reduced + Oxygen + 1.23229 prot_D3YYZ0 → 3-Dehydrocholic acid; 3oxo-7alpha,12alpha-Dihydroxy-5beta-cholan-24-oic acid + 2 Water + Nicotinamide Adenine Dinucleotide Phosphate  (cytoplasm)
   Genes: Cyp3a57

139. 3-dehydrocholic acid formation
   Cholate + Proton + Nicotinamide Adenine Dinucleotide Phosphate - Reduced + Oxygen + 0.224103 prot_Q9JMA7 → 3-Dehydrocholic acid; 3oxo-7alpha,12alpha-Dihydroxy-5beta-cholan-24-oic acid + 2 Water + Nicotinamide Adenine Dinucleotide Phosphate  (cytoplasm)
   Genes: Cyp3a41b

Subsystem: Bile acid synthesis